Cardiolipin Biosynthesis CL(i-15:0/18:0/19:0/i-21:0) (SMP0320735)

Organism: Mus musculus
Category: Metabolite Pathway / Metabolic

Reactions among these elements
1. Dihydroxyacetone phosphate + NADH => Glycerol 3-phosphate + NAD; catalysed by Glycerol-3-phosphate dehydrogenase [NAD(+)], cytoplasmic (Gpd1)
2. Isopentadecanoyl-CoA + Glycerol 3-phosphate => Coenzyme A + LysoPA(i-15:0/0:0); catalysed by Glycerol-3-phosphate acyltransferase

Proteins
Glycerol-3-phosphate dehydrogenase [NAD(+)], cytoplasmic (Gpd1, P13707); Glycerol-3-phosphate dehydrogenase [NAD(+)], cytoplasmic (Gpd1, Q5DTS5); 1-Acyl-sn-glycerol-3-phosphate acyltransferase epsilon (Agpat5, Q9D1E8); 1-acyl-sn-glycerol-3-phosphate acyltransferase epsilon (Agpat5, Q8CGN6); Phosphatidate cytidylyltransferase 2 (Cds2, Q99L43); Phosphatidate cytidylyltransferase 2 (Cds2, Q6NSU1); CDP-diacylglycerol--glycerol-3-phosphate 3-phosphatidyltransferase, mitochondrial (Pgs1, Q8BHF7); CDP-diacylglycerol--glycerol-3-phosphate 3-phosphatidyltransferase, mitochondrial (Pgs1, Q8R4R7); Phosphatidylglycerophosphatase and protein-tyrosine phosphatase 1 (Ptpmt1, Q66GT5); Phosphatidylglycerophosphatase and protein-tyrosine phosphatase 1 (Ptpmt1, Q9D622); Glycerol-3-phosphate acyltransferase; Cardiolipin synthase

Genes in the diagram
Gpam, Crls1

Metabolites
Coenzyme A; Cytidine monophosphate; Cytidine triphosphate; Dihydroxyacetone phosphate; Glycerol 3-phosphate; Hydrogen Ion; Isopentadecanoyl-CoA; LysoPA(i-15:0/0:0); NAD; NADH; PA(i-15:0/18:0); PG(16:0/16:0); Phosphate; Pyrophosphate; Stearoyl-CoA; Water

Description
Cardiolipin (CL) is an important component of the inner mitochondrial membrane where it constitutes about 20% of the total lipid composition. It is essential for the optimal function of numerous enzymes that are involved in mitochondrial energy metabolism (Wikipedia). Cardiolipin biosynthesis occurs mainly in the mitochondria, but there also exists an alternative synthesis route for CDP-diacylglycerol that takes place in the endoplasmic reticulum. This second route may supplement this pathway. All membrane-localized enzymes are coloured dark green in the image. First, dihydroxyacetone phosphate (or glycerone phosphate) from glycolysis is used by the cytosolic enzyme glycerol-3-phosphate dehydrogenase [NAD(+)] to synthesize sn-glycerol 3-phosphate. Second, the mitochondrial outer membrane enzyme glycerol-3-phosphate acyltransferase esterifies an acyl-group to the sn-1 position of sn-glycerol 3-phosphate to form 1-acyl-sn-glycerol 3-phosphate (lysophosphatidic acid or LPA). Third, the enzyme 1-acyl-sn-glycerol-3-phosphate acyltransferase converts LPA into phosphatidic acid (PA or 1,2-diacyl-sn-glycerol 3-phosphate) by esterifying an acyl-group to the sn-2 position of the glycerol backbone. PA is then transferred to the inner mitochondrial membrane to continue cardiolipin synthesis. Fourth, magnesium-dependent phosphatidate cytidylyltransferase catalyzes the conversion of PA into CDP-diacylglycerol. Fifth, CDP-diacylglycerol--glycerol-3-phosphate 3-phosphatidyltransferase synthesizes phosphatidylglycerophosphate (PGP). Sixth, phosphatidylglycerophosphatase and protein-tyrosine phosphatase dephosphorylates PGP to form phosphatidylglycerol (PG). Last, cardiolipin synthase catalyzes the synthesis of cardiolipin by transferring a phosphatidyl group from a second CDP-diacylglycerol to PG. It requires a divalent metal cation cofactor.

References
PMID 3027100, PMID 3755721, PMID 3015943, PMID 1721057, PMID 16682971, PMID 16141072